One subsystem of Generated from BioCyc Pathway/Genome Database (bernardnguyen/RetSynth), a genome-scale metabolic model of an organism or community that the file does not name: 4 reactions and 1 gene.

- (31R)-8-ethyl-12-methyl-bacteriochlorophyllide c + (2E,6E)-farnesyl diphosphate + H+ => (31R)-8-ethyl-12-methyl-bacteriochlorophyll c + diphosphate in the CCO-CYTOSOL. RXN-17442, encoded by CT1992.
- (31R)-8,12-diethyl-bacteriochlorophyllide c + (2E,6E)-farnesyl diphosphate + H+ => (31R)-8,12-diethyl-bacteriochlorophyll c + diphosphate in the CCO-CYTOSOL. RXN-17446, encoded by CT1992.
- 12-ethyl-8-propyl-bacteriochlorophyllide c + (2E,6E)-farnesyl diphosphate + H+ => 12-ethyl-8-propyl-bacteriochlorophyll c + diphosphate in the CCO-CYTOSOL. RXN-17447, encoded by CT1992.
- 12-ethyl-8-isobutyl-bacteriochlorophyllide c + (2E,6E)-farnesyl diphosphate + H+ => 12-ethyl-8-isobutyl-bacteriochlorophyll c + diphosphate in the CCO-CYTOSOL. RXN-17448, encoded by CT1992.

Subsystem: bacteriochlorophyll c biosynthesis